Galactose Degradation/Leloir Pathway (SMP0449693)

Organism: Escherichia coli IHE3034
Category: Metabolite Pathway / Metabolic

Description
The degradation of galactose, also known as Leloir pathway, requires 3 main enzymes once Beta-D-galactose has been converted to galactose through an Aldose-1-epimerase. These are: galactokinase , galactose-1-phosphate uridylyltransferase and UDP-glucose 4-epimerase. Beta-D-galactose can be uptaken from the environment through a galactose proton symporter. It can also be produced by lactose degradation involving a lactose permease to uptake lactose from the environment and a beta-galactosidase to turn lactose into Beta-D-galactose. Galactose is degraded through the following process: Beta-D-galactose is introduced into the cytoplasm through a galactose proton symporter, or it can be synthesized from an alpha lactose that is introduced into the cytoplasm through a lactose permease. Alpha lactose interacts with water through a beta-galactosidase resulting in a beta-D-glucose and beta-D-galactose. Beta-D-galactose is isomerized into D-galactose. D-Galactose undergoes phosphorylation through a galactokinase, hence producing galactose 1 phosphate. On the other side of the pathway, a gluose-1-phosphate (product of the interaction of alpha-D-glucose 6-phosphate with a phosphoglucomutase resulting in a alpha-D-glucose-1-phosphate, an isomer of Glucose 1-phosphate, or an isomer of Beta-D-glucose 1-phosphate) interacts with UTP and a hydrogen ion in order to produce a uridine diphosphate glucose. This is followed by the interaction of galactose-1-phosphate with an established amount of uridine diphosphate glucose through a galactose-1-phosphate uridylyltransferase, which in turn output a glucose-1-phosphate and a uridine diphosphate galactose. The glucose -1-phosphate is transformed into a uridine diphosphate glucose through UTP--glucose-1-phosphate uridylyltransferase. The product, uridine diphosphate glucose, can undergo a reversible reaction in which it can be turned into uridine diphosphategalactose through an UDP-glucose 4-epimerase, and so the cycle can keep going as long as more lactose or galactose is imported into the cell.

References
PMID 3158881, PMID 8905232, PMID 9278503, PMID 7966338, PMID 6313347, PMID 17126292, PMID 9097039, PMID 16738553, PMID 1530890, PMID 14702039